Organism: Alistipes shahii
Category: Metabolite Pathway / Metabolic
Propagated by homology from SMP0653491

Summary:
The metabolism of 1-Acyl-sn-glycero-3-phosphoethanolamine compounds represents a tightly coordinated sequence of biosynthetic and degradative processes that connect lipid metabolism with central carbon pathways such as glycolysis. The pathway typically begins with the formation of glycerol 3-phosphate, generated through the NADPH-dependent reduction of dihydroxyacetone phosphate (DHAP) by glycerol-3-phosphate dehydrogenase, linking the lipid pathway to glycolytic intermediates. This glycerol 3-phosphate then serves as a foundational scaffold for phospholipid biosynthesis. In the first acylation step, glycerol-3-phosphate acyltransferase transfers an acyl group from a corresponding acyl-CoA (such as lauroyl-, myristoyl-, or palmitoyl-CoA) to the sn-1 position, producing a lysophosphatidic acid (LysoPA) species. A second acyl chain, typically unsaturated, is added at the sn-2 position by 1-acylglycerol-3-phosphate O-acyltransferase, forming a fully acylated phosphatidic acid (PA). This PA is then activated by CDP-diglyceride synthetase using cytidine triphosphate (CTP) to yield CDP-diacylglycerol (CDP-DG), a key intermediate in the biosynthesis of phospholipids. Through the action of phosphatidylserine synthase, L-serine is incorporated to form phosphatidylserine (PS), which is subsequently decarboxylated by phosphatidylserine decarboxylase to produce phosphatidylethanolamine (PE). This PE can then undergo N-acylation of its ethanolamine headgroup, catalyzed by phospholipase A1, which transfers an additional acyl group (often saturated) from an acyl-CoA to form 1-Acyl-sn-glycero-3-phosphoethanolamine (N-acyl-PE). At this point, the N-acyl-PE molecule may function as a membrane-associated signaling or structural lipid. However, it can also be routed back into central metabolism. Glycerophosphoryl diester phosphodiesterase hydrolyzes the compound to yield 1-acyl-sn-glycerol 3-phosphate, ethanolamine, and a proton. The liberated ethanolamine is further catabolized by ethanolamine ammonia-lyase, which converts it into acetaldehyde and ammonia. Acetaldehyde is then oxidized by acetaldehyde dehydrogenase in the presence of NAD⁺ and Coenzyme A to form acetyl-CoA, a core metabolic intermediate that feeds directly into the TCA cycle or glycolysis via the acetyl-CoA.

Pathway: 1-Acyl-sn-glycero-3-phosphoethanolamine (N-C18:0) metabolism (SMP0685280)